Gut microbiome atlas model msp_0229: Fatty Acid Degradation
Organism: Prevotella sp. 885 (metagenomic species pangenome msp_0229)
12 reactions.
The model file names no subsystems; reactions are grouped by the subsystem or pathway that their identifiers have in BiGG, VMH, KEGG or MetaCyc, so a group may be only a fragment of its pathway.

- CoA + Acetoacetyl-CoA => 2 Acetyl-CoA in the cytosol. Acetyl-CoA:acetyl-CoA C-acetyltransferase (EC 2.3.1.16, 2.3.1.9), no gene assigned.
- FADH2 + (2E)-Hexadecenoyl-CoA => FAD + Palmitoyl-CoA in the cytosol. Palmitoyl-CoA:oxygen 2-oxidoreductase (EC 1.3.3.6, 1.3.99.3, 1.3.99.13, 1.3.99.-), no gene assigned.
- NADH + H+ + Acetoacetyl-CoA => NAD + (S)-3-Hydroxybutyryl-CoA in the cytosol. (S)-3-Hydroxybutanoyl-CoA:NAD+ oxidoreductase (EC 1.1.1.35, 1.1.1.211), no gene assigned.
- (S)-3-Hydroxybutyryl-CoA <=> H2O + Crotonyl-CoA in the cytosol. (S)-3-Hydroxybutanoyl-CoA hydro-lyase (EC 4.2.1.17), no gene assigned.
- Crotonyl-CoA + FADH2 => FAD + Butyryl-CoA in the cytosol. Butanoyl-CoA:oxygen 2-oxidoreductase (EC 1.3.3.6, 1.3.99.2, 1.3.99.3, 1.3.99.-), no gene assigned.
- FADH2 + (2E)-Octenoyl-CoA => FAD + Octanoyl-CoA in the cytosol. Octanoyl-CoA:oxygen 2-oxidoreductase (EC 1.3.3.6, 1.3.99.3, 1.3.99.13, 1.3.99.-), no gene assigned.
- FADH2 + (2E)-Dodecenoyl-CoA => FAD + Lauroyl-CoA in the cytosol. Lauroyl-CoA:(acceptor) 2,3-oxidoreductase (EC 1.3.3.6, 1.3.99.3, 1.3.99.13, 1.3.99.-), no gene assigned.
- FADH2 + (2E)-Tetradecenoyl-CoA => FAD + Myristoyl-CoA in the cytosol. Tetradecanoyl-CoA:(acceptor) 2,3-oxidoreductase (EC 1.3.3.6, 1.3.99.3, 1.3.99.13, 1.3.99.-), no gene assigned.
- FADH2 + (2E)-Hexenoyl-CoA => FAD + Hexanoyl-CoA in the cytosol. Hexanoyl-CoA:(acceptor) 2,3-oxidoreductase (EC 1.3.3.6, 1.3.99.2, 1.3.99.3, 1.3.99.13, 1.3.99.-), no gene assigned.
- FADH2 + (2E)-Decenoyl-CoA => FAD + Decanoyl-CoA in the cytosol. Decanoyl-CoA:(acceptor) 2,3-oxidoreductase (EC 1.3.3.6, 1.3.99.3, 1.3.99.13, 1.3.99.-), no gene assigned.
- NADH + H+ + RCHO => NAD + 1-Alcohol in the cytosol. primary_alcohol:NAD+ oxidoreductase (EC 1.1.1.1, 1.1.1.71), no gene assigned.
- NAD + Reduced rubredoxin <=> NADH + H+ + Oxidized rubredoxin in the cytosol. Rubredoxin:NAD+ oxidoreductase (EC 1.18.1.1, 1.18.1.4), no gene assigned.